One subsystem of Streptomyces coelicolor A3(2) SEED model (ModelSEED/ProjectNotebooks), a genome-scale metabolic model of Streptomyces coelicolor A3(2): 7 reactions and 9 genes.

reaction | equation | compartment | EC | gene rule | PMID
L-Aspartate-4-semialdehyde hydro-lyase (adding pyruvate and | Pyruvate + L-Aspartate4-semialdehyde => 2 H2O + H+ + Dihydrodipicolinate | cytosol | 4.2.1.52 | peg.1879 or peg.5693 | -
2,3,4,5-Tetrahydrodipicolinate:NADP+ oxidoreductase | NADP + tetrahydrodipicolinate <=> NADPH + H+ + Dihydrodipicolinate | cytosol | 1.3.1.26 | peg.5688 | -
N-Succinyl-LL-2,6-diaminoheptanedioate amidohydrolase | H2O + N-Succinyl-L-2,6-diaminopimelate <=> Succinate + LL-2,6-Diaminopimelate | cytosol | 3.5.1.18 | peg.5094 | -
LL-2,6-Diaminoheptanedioate 2-epimerase | LL-2,6-Diaminopimelate <=> meso-2,6-Diaminopimelate | cytosol | 5.1.1.7 | peg.5742 | -
meso-2,6-Diaminoheptanedioate carboxy-lyase | H+ + meso-2,6-Diaminopimelate => CO2 + L-Lysine | cytosol | 4.1.1.20 | peg.5305 or peg.6376 | -
Succinyl-CoA:2,3,4,5-tetrahydropyridine-2,6-dicarboxylate | H2O + Succinyl-CoA + tetrahydrodipicolinate <=> CoA + N-Succinyl-L-2-amino-6-oxopimelate | cytosol | 2.3.1.117 | peg.1883 | -
N-Succinyl-L-2,6-diaminoheptanedioate:2-ocoglytarate | 2-Oxoglutarate + N-Succinyl-L-2,6-diaminopimelate <=> L-Glutamate + N-Succinyl-L-2-amino-6-oxopimelate | cytosol | 2.6.1.17 | peg.5091 | -

Genes: peg.5305, peg.6376, peg.5742, peg.1879, peg.5693, peg.5094, peg.1883, peg.5688, peg.5091

Subsystem: Lysine Biosynthesis DAP Pathway